SRR9222086.asm1 (Gibbons-Lab/2021_microbiome_course_data): ATP-driven transport
Organism: an organism or community that the file does not name
12 reactions and 14 genes.
The model file names no subsystems; reactions are grouped by the subsystem or pathway that their identifiers have in BiGG, VMH, KEGG or MetaCyc, so a group may be only a fragment of its pathway.

- L-Arginine [extracellular space] + ATP [cytosol] + H2O [cytosol] => ADP [cytosol] + L-Arginine [cytosol] + H+ [cytosol] + Phosphate [cytosol]. L-arginine transport via ABC system (EC 3.6.3.21), encoded by k141_127_9 or k141_47_83 or k141_47_84 or k141_4_35 or (k141_198_132 and k141_47_84 and k141_4_36) or (k141_47_83 and k141_47_84 and k141_47_85). Rhea 29879, 29880; MetaNetX MNXR95952.
- L-Asparagine [extracellular space] + ATP [cytosol] + H2O [cytosol] => ADP [cytosol] + L-Asparagine [cytosol] + H+ [cytosol] + Phosphate [cytosol]. L-asparagine transport via ABC system, encoded by k141_127_9 or k141_47_83 or k141_47_84 or k141_4_35. MetaNetX MNXR96065.
- ATP [cytosol] + Glycine [extracellular space] + H2O [cytosol] => ADP [cytosol] + Glycine [cytosol] + H+ [cytosol] + Phosphate [cytosol]. Glycine transport via ABC system, encoded by k141_127_9 or k141_47_83 or k141_47_84 or k141_4_35. MetaNetX MNXR100367.
- ATP [cytosol] + H2O [cytosol] + L-Lysine [extracellular space] => ADP [cytosol] + H+ [cytosol] + L-Lysine [cytosol] + Phosphate [cytosol]. L-lysine transport via ABC system (EC 3.6.3.21), encoded by k141_127_9 or k141_47_83 or k141_47_84 or k141_4_35. Rhea 29887, 29888; MetaNetX MNXR101265.
- ATP [cytosol] + H2O [cytosol] + Sodium [extracellular space] => ADP [cytosol] + H+ [cytosol] + Sodium [cytosol] + Phosphate [cytosol]. NAabc, encoded by k141_127_6 or k141_168_2.
- ATP [cytosol] + H2O [cytosol] + Nitrate [extracellular space] => ADP [cytosol] + H+ [cytosol] + Nitrate [cytosol] + Phosphate [cytosol]. NO3abc, encoded by k141_33_12 or (k141_216_14 and k141_33_13).
- ATP [cytosol] + H2O [cytosol] + L-Phenylalanine [extracellular space] => ADP [cytosol] + H+ [cytosol] + L-Phenylalanine [cytosol] + Phosphate [cytosol]. PHEabc, encoded by k141_127_9 or k141_47_83 or k141_47_84 or k141_4_35.
- ATP [cytosol] + H2O [cytosol] + L-Serine [extracellular space] => ADP [cytosol] + H+ [cytosol] + Phosphate [cytosol] + L-Serine [cytosol]. L-serine transport via ABC system, encoded by k141_127_9 or k141_47_83 or k141_47_84 or k141_4_35. MetaNetX MNXR104351.
- ATP [cytosol] + H2O [cytosol] + D-Tagaturonate [extracellular space] => ADP [cytosol] + 2 H+ [cytosol] + Phosphate [cytosol] + D-Tagaturonate [cytosol]. TAGabc, no gene assigned.
- ATP [cytosol] + H2O [cytosol] + L-Threonine [extracellular space] => ADP [cytosol] + H+ [cytosol] + Phosphate [cytosol] + L-Threonine [cytosol]. L-threonine transport via ABC system, encoded by k141_127_9 or k141_47_83 or k141_47_84 or k141_4_35 or (k141_40_148 and k141_47_80). MetaNetX MNXR104849.
- ATP [cytosol] + H2O [cytosol] + L-Tryptophan [extracellular space] => ADP [cytosol] + H+ [cytosol] + Phosphate [cytosol] + L-Tryptophan [cytosol]. TRPabc, encoded by k141_127_9 or k141_47_83 or k141_47_84 or k141_4_35.
- ATP [cytosol] + H2O [cytosol] + L-Tyrosine [extracellular space] => ADP [cytosol] + H+ [cytosol] + Phosphate [cytosol] + L-Tyrosine [cytosol]. TYRabc, encoded by k141_127_9 or k141_47_83 or k141_47_84 or k141_4_35.

Genes: k141_127_9, k141_47_83, k141_47_84, k141_4_35, k141_198_132, k141_4_36, k141_47_85, k141_127_6, k141_168_2, k141_33_12, k141_216_14, k141_33_13, k141_40_148, k141_47_80